Path2Models BMID000000141777: Alanine, aspartate and glutamate metabolism
Organism: Rhizobium sp. (strain NGR234)
33 reactions and 91 genes.
The model assigns no subsystems; reactions are grouped by the KEGG pathway of their KEGG reaction, so a group may be only a fragment of its pathway. Arrows are two-way because the pipeline did not curate directions.

- H2O + L-glutamine zwitterion + 5-phosphoribosyl diphosphate ⇌ diphosphate(3-) + 5-phosphonato-D-ribosylaminium(1-) + L-glutamate in the intracellular. 5-phosphoribosylamine:diphosphate phospho-alpha-D-ribosyltransferase (glutamate-amidating) (EC 2.4.2.14), encoded by NGR_c08750 or MetaCyc_GBYN_873_MONOMER.
- H2O + 2 ATP + L-glutamine zwitterion + bicarbonate ⇌ 2 H(+) + carbamoyl phosphate(2-) + 2 ADP + L-glutamate + phosphate in the intracellular. hydrogen-carbonate:L-glutamine amido-ligase (ADP-forming, carbamate-phosphorylating) (EC 6.3.5.5), encoded by NGR_b11920 or NGR_c15750 or NGR_c22740 or MetaCyc_GBYN_4886_MONOMER or MetaCyc_GBYN_1572_MONOMER or MetaCyc_GBYN_2267_MONOMER.
- H(+) + N-carbamoyl-L-aspartate(2-) + phosphate ⇌ carbamoyl phosphate(2-) + L-aspartate(1-) in the intracellular. carbamoyl-phosphate:L-aspartate carbamoyltransferase (EC 2.1.3.2), encoded by NGR_c10900 or MetaCyc_GBYN_1088_MONOMER.
- H(+) + IMP(2-) + L-aspartate(1-) + GTP ⇌ 2 H(+) + GDP(2-) + N(6)-(1,2-dicarboxylatoethyl)-AMP(4-) + phosphate in the intracellular. IMP:L-aspartate ligase (GDP-forming) (EC 6.3.4.4), encoded by NGR_c27680 or MetaCyc_GBYN_2760_MONOMER.
- AMP + fumarate(2-) ⇌ N(6)-(1,2-dicarboxylatoethyl)-AMP(4-) in the intracellular. N6-(1,2-dicarboxyethyl)AMP AMP-lyase (fumarate-forming) (EC 4.3.2.2), encoded by NGR_c15170 or MetaCyc_GBYN_1514_MONOMER or MetaCyc_GBYN_2630_MONOMER.
- H2O + ATP + L-glutamine zwitterion + L-aspartate(1-) ⇌ H(+) + diphosphate(3-) + AMP + L-asparagine zwitterion + L-glutamate in the intracellular. L-aspartate:L-glutamine amido-ligase (AMP-forming) (EC 6.3.5.4), encoded by NGR_b11900 or NGR_b19210 or NGR_c24760 or NGR_c28680 or NGR_c28690 or MetaCyc_GBYN_4884_MONOMER or MetaCyc_GBYN_5613_MONOMER.
- H(+) + diphosphate(3-) + AMP + L-asparagine zwitterion ⇌ NH4(+) + ATP + L-aspartate(1-) in the intracellular. L-aspartate:ammonia ligase (AMP-forming) (EC 6.3.1.1, 6.3.5.4), encoded by NGR_b11900 or NGR_b19210 or MetaCyc_GBYN_4884_MONOMER or MetaCyc_GBYN_5613_MONOMER.
- D-aspartate(1-) ⇌ L-aspartate(1-) in the intracellular. aspartate racemase (EC 5.1.1.13), encoded by NGR_c19850 or MetaCyc_GBYN_1980_MONOMER.
- H2O + dioxygen + L-aspartate(1-) ⇌ NH4(+) + hydrogen peroxide + oxaloacetate in the intracellular. L-Aspartic acid:oxygen oxidoreductase (deaminating) (EC 1.4.3.15, 1.4.3.16, 1.4.3.2), encoded by NGR_c08500.
- NH4(+) + fumarate(2-) ⇌ L-aspartate(1-) in the intracellular. L-Aspartate ammonia-lyase (EC 3.5.1.38, 4.3.1.1), encoded by NGR_b07010 or MetaCyc_GBYN_4395_MONOMER.
- oxaloacetate + L-glutamate ⇌ 2-oxoglutarate + L-aspartate(1-) in the intracellular. L-Aspartate:2-oxoglutarate aminotransferase (EC 2.6.1.1), encoded by NGR_b01730 or NGR_c22760 or NGR_c32960 or NGR_c34380 or MetaCyc_GBYN_3871_MONOMER or MetaCyc_GBYN_186_MONOMER or MetaCyc_GBYN_197_MONOMER or MetaCyc_GBYN_1109_MONOMER or MetaCyc_GBYN_2269_MONOMER or MetaCyc_GBYN_3280_MONOMER or MetaCyc_GBYN_3422_MONOMER or MetaCyc_GBYN_4004_MONOMER.
- H(+) + 2-oxoglutarate + L-glutamine zwitterion + NADPH ⇌ NADP(+) + 2 L-glutamate in the intracellular. L-Glutamate:NADP+ oxidoreductase (transaminating) (EC 1.4.1.13), encoded by NGR_c24760 or NGR_c28680 or NGR_c28690 or NGR_a01340 or NGR_b01730 or NGR_b14570 or NGR_c22760 or NGR_c32960 or NGR_c33260 or NGR_c34380 or NGR_b11900 or NGR_b19210 or MetaCyc_GBYN_2469_MONOMER or MetaCyc_GBYN_2858_MONOMER or MetaCyc_GBYN_2859_MONOMER.
- H(+) + NADH(2-) + 2-oxoglutarate + L-glutamine zwitterion ⇌ NAD(+) + 2 L-glutamate in the intracellular. L-glutamate:NAD+ oxidoreductase (transaminating) (EC 1.4.1.14), encoded by NGR_c24760 or NGR_c28680 or NGR_c28690 or NGR_a01340 or NGR_b01730 or NGR_b14570 or NGR_c22760 or NGR_c32960 or NGR_c33260 or NGR_c34380 or NGR_b11900 or NGR_b19210.
- H2O + NAD(+) + L-glutamate ⇌ H(+) + NADH(2-) + NH4(+) + 2-oxoglutarate in the intracellular. L-glutamate:NAD+ oxidoreductase (deaminating) (EC 1.4.1.2, 1.4.1.3, 1.4.1.4), encoded by NGR_c33260 or NGR_a01340 or NGR_b14570 or NGR_b01730 or NGR_c22760 or NGR_c24760 or NGR_c28680 or NGR_c28690 or NGR_c32960 or NGR_c34380 or MetaCyc_GBYN_3310_MONOMER.
- H2O + NADP(+) + L-glutamate ⇌ H(+) + NH4(+) + 2-oxoglutarate + NADPH in the intracellular. L-Glutamate:NADP+ oxidoreductase (deaminating) (EC 1.4.1.13, 1.4.1.2, 1.4.1.3, 1.4.1.4), encoded by NGR_a01340 or NGR_b14570 or NGR_b01730 or NGR_c22760 or NGR_c24760 or NGR_c28680 or NGR_c28690 or NGR_c32960 or NGR_c33260 or NGR_c34380 or MetaCyc_GBYN_2469_MONOMER or MetaCyc_GBYN_2858_MONOMER or MetaCyc_GBYN_2859_MONOMER or MetaCyc_GBYN_5150_MONOMER or MetaCyc_GBYN_6185_MONOMER.
- 4-oxobutanoate + L-glutamate ⇌ 4-aminobutanoate + 2-oxoglutarate in the intracellular. 4-aminobutanoate:2-oxoglutarate aminotransferase (EC 2.6.1.19), encoded by NGR_b13670 or MetaCyc_GBYN_5060_MONOMER.
- 4-oxobutanoate + L-alanine zwitterion ⇌ 4-aminobutanoate + pyruvate in the intracellular. 4-aminobutyrate transaminase (pyruvate dependent) (EC 2.6.1.-, 2.6.1.96), encoded by NGR_b13670.
- pyruvate + glycine ⇌ L-alanine zwitterion + glyoxylate in the intracellular. L-Alanine:glyoxylate aminotransferase (EC 2.6.1.44), encoded by NGR_b19550 or NGR_c26220 or NGR_c14930.
- H2O + L-alanine zwitterion + NAD(+) ⇌ H(+) + NADH(2-) + NH4(+) + pyruvate in the intracellular. L-Alanine:NAD+ oxidoreductase (deaminating) (EC 1.4.1.1), encoded by NGR_c14930 or NGR_b19550 or NGR_c26220 or MetaCyc_GBYN_1490_MONOMER.
- 2 H(+) + NADH(2-) + succinate(2-) ⇌ 4-oxobutanoate + H2O + NAD(+) in the intracellular. Succinate-semialdehyde:NAD+ oxidoreductase (EC 1.2.1.16, 1.2.1.24), encoded by NGR_a01630 or NGR_b06340 or NGR_b06900 or NGR_b13660 or NGR_c25860.
- 2 H2O + (S)-1-pyrroline-5-carboxylate + NAD(+) ⇌ H(+) + NADH(2-) + L-glutamate in the intracellular. (S)-1-pyrroline-5-carboxylate:NAD+ oxidoreductase (EC 1.5.1.-, 1.5.1.12), encoded by NGR_c00980 or NGR_c20320 or MetaCyc_GBYN_98_MONOMER.
- H(+) + L-glutamine zwitterion + ADP + phosphate ⇌ NH4(+) + ATP + L-glutamate in the intracellular. L-Glutamate:ammonia ligase (ADP-forming) (EC 6.3.1.2), encoded by NGR_b20670 or NGR_c03210 or NGR_c14410 or NGR_c14740 or NGR_c21450 or NGR_c16350 or MetaCyc_GBYN_2140_MONOMER or MetaCyc_GBYN_320_MONOMER or MetaCyc_GBYN_1438_MONOMER or MetaCyc_GBYN_1471_MONOMER or MetaCyc_GBYN_5759_MONOMER.
- H2O + L-glutamine zwitterion ⇌ NH4(+) + L-glutamate in the intracellular. L-Glutamine amidohydrolase (EC 1.4.1.13, 1.4.7.1, 3.5.1.2, 3.5.1.38, 4.3.3.6, 6.3.5.4, 6.3.5.5), encoded by NGR_c16350 or NGR_b20670 or NGR_c03210 or NGR_c14410 or NGR_c14740 or NGR_c21450 or MetaCyc_GBYN_4884_MONOMER or MetaCyc_GBYN_4886_MONOMER or MetaCyc_GBYN_5613_MONOMER or MetaCyc_GBYN_1572_MONOMER or MetaCyc_GBYN_1632_MONOMER or MetaCyc_GBYN_2267_MONOMER or MetaCyc_GBYN_2469_MONOMER or MetaCyc_GBYN_2858_MONOMER or MetaCyc_GBYN_2859_MONOMER.
- 2 H2O + (S)-1-pyrroline-5-carboxylate + NADP(+) ⇌ H(+) + NADPH + L-glutamate in the intracellular. (S)-1-pyrroline-5-carboxylate:NADP+ oxidoreductase (EC 1.5.1.12), encoded by NGR_c00980 or NGR_c20320.
- L-glutamine zwitterion + beta-D-fructofuranose 6-phosphate(2-) ⇌ 2-ammonio-2-deoxy-D-glucopyranose 6-phosphate(1-) + L-glutamate in the intracellular. L-glutamine:D-fructose-6-phosphate isomerase (deaminating) (EC 2.6.1.16), encoded by NGR_b01210 or NGR_c14650 or NGR_c35330 or MetaCyc_GBYN_3819_MONOMER or MetaCyc_GBYN_3517_MONOMER or MetaCyc_GBYN_1462_MONOMER.
- pyruvate + L-glutamate ⇌ 2-oxoglutarate + L-alanine zwitterion in the intracellular. L-Alanine:2-oxoglutarate aminotransferase (EC 2.6.1.2), encoded by NGR_b19550 or NGR_c14930 or NGR_c26220 or NGR_b01730 or NGR_c22760 or NGR_c32960 or NGR_c34380.
- pyruvate + L-aspartate(1-) ⇌ L-alanine zwitterion + oxaloacetate in the intracellular. L-alanine:oxaloacetate aminotransferase (EC 2.6.1.12), encoded by NGR_b19550 or NGR_c14930 or NGR_c26220.
- NH4(+) + L-aspartate(1-) ⇌ L-asparagine zwitterion + H2O in the intracellular. L-Asparagine amidohydrolase (EC 3.5.1.1, 3.5.1.38, 3.5.5.4), encoded by NGR_b11900 or NGR_b19210 or MetaCyc_GBYN_706_MONOMER.
- 3 H(+) + carbamoyl phosphate(2-) + 2 ADP + phosphate ⇌ CO(2) + NH4(+) + H2O + 2 ATP in the intracellular. Carbon-dioxide:ammonia ligase (ADP-forming,carbamate-phosphorylating) (EC 6.3.4.16), encoded by MetaCyc_GBYN_4886_MONOMER.
- 2 H(+) + succinate(2-) + NADPH ⇌ 4-oxobutanoate + H2O + NADP(+) in the intracellular. Succinate-semialdehyde:NADP+ oxidoreductase (EC 1.2.1.16, 1.2.1.79), encoded by NGR_a01630 or NGR_b06340 or NGR_b06900 or NGR_b13660 or NGR_c25860 or MetaCyc_GBYN_3347_MONOMER or MetaCyc_GBYN_4328_MONOMER or MetaCyc_GBYN_4384_MONOMER or MetaCyc_GBYN_5059_MONOMER or MetaCyc_GBYN_2579_MONOMER or MetaCyc_GBYN_6214_MONOMER.
- H2O + N-acetyl-L-aspartate(2-) ⇌ acetate + L-aspartate(1-) in the intracellular. N-Acetyl-L-aspartate amidohydrolase (EC 3.5.1.15), encoded by MetaCyc_GBYN_6014_MONOMER.
- H(+) + diphosphate(3-) + AMP + (N(omega)-L-arginino)succinate(1-) ⇌ L-citrulline zwitterion + ATP + L-aspartate(1-) in the intracellular. L-Citrulline:L-aspartate ligase (AMP-forming) (EC 6.3.4.5), encoded by MetaCyc_GBYN_3240_MONOMER.
- L-argininium(1+) + fumarate(2-) ⇌ (N(omega)-L-arginino)succinate(1-) in the intracellular. 2-(Nomega-L-arginino)succinate arginine-lyase (fumarate-forming) (EC 4.3.2.1), encoded by NGR_c26940 or MetaCyc_GBYN_2686_MONOMER.